# Metabolic pathways - Sorangium cellulosum So0157-2 (part 3 of 9)
KEGG pathway scu01100
Organism: Sorangium cellulosum So0157-2 (Prokaryotes > Bacteria > Myxococcota > Sorangium)
Projected from a reference pathway through KEGG orthologs, so not all of it need apply to this organism.

Adenine ribonucleotide degradation, AMP => Urate (module M00958, complete in this genome)
Step 4: Adenosine <=> Inosine. Adenosine + H2O <=> Inosine + Ammonia (R01560, EC 3.5.4.4). Catalysed by adenosine deaminase: SCE1572_51185; purine-nucleoside/S-methyl-5'-thioadenosine phosphorylase / adenosine deaminase: SCE1572_00170.
Step 5: Inosine <=> Hypoxanthine. Inosine + Orthophosphate <=> Hypoxanthine + alpha-D-Ribose 1-phosphate (R01863, EC 2.4.2.1). Catalysed by purine-nucleoside phosphorylase: SCE1572_34895; purine-nucleoside/S-methyl-5'-thioadenosine phosphorylase / adenosine deaminase: SCE1572_00170; purine/pyrimidine-nucleoside phosphorylase: SCE1572_28830.
Step 6: Hypoxanthine <=> Xanthine. Hypoxanthine + NAD+ + H2O <=> Xanthine + NADH + H+ (R01768, EC 1.17.1.4). Catalysed by xanthine dehydrogenase YagR molybdenum-binding subunit: SCE1572_15830; xanthine dehydrogenase YagS FAD-binding subunit: SCE1572_15835; xanthine dehydrogenase YagT iron-sulfur-binding subunit: SCE1572_15840.
Step 7: Xanthine <=> Urate. Xanthine + NAD+ + H2O <=> Urate + NADH + H+ (R02103, EC 1.17.1.4). Catalysed by xanthine dehydrogenase YagR molybdenum-binding subunit: SCE1572_15830; xanthine dehydrogenase YagS FAD-binding subunit: SCE1572_15835; xanthine dehydrogenase YagT iron-sulfur-binding subunit: SCE1572_15840.

Ornithine biosynthesis, glutamate => ornithine (module M00028, complete in this genome)
Step 1: L-Glutamate <=> N-Acetyl-L-glutamate. Acetyl-CoA + L-Glutamate <=> CoA + N-Acetyl-L-glutamate (R00259, EC 2.3.1.1). Catalysed by glutamate N-acetyltransferase / amino-acid N-acetyltransferase: SCE1572_17510; bifunctional N-acetylglutamate synthase/kinase: SCE1572_00425.
Step 2: N-Acetyl-L-glutamate <=> N-Acetyl-L-glutamate 5-phosphate. ATP + N-Acetyl-L-glutamate <=> ADP + N-Acetyl-L-glutamate 5-phosphate (R02649, EC 2.7.2.8). Catalysed by acetylglutamate kinase: SCE1572_02680; bifunctional N-acetylglutamate synthase/kinase: SCE1572_00425.
Step 3: N-Acetyl-L-glutamate 5-phosphate <=> N-Acetyl-L-glutamate 5-semialdehyde. N-Acetyl-L-glutamate 5-semialdehyde + Orthophosphate + NADP+ <=> N-Acetyl-L-glutamate 5-phosphate + NADPH + H+ (R03443, EC 1.2.1.38). Catalysed by N-acetyl-gamma-glutamyl-phosphate reductase: SCE1572_30195.
Step 4: N-Acetyl-L-glutamate 5-semialdehyde <=> N-Acetylornithine. N-Acetylornithine + 2-Oxoglutarate <=> N-Acetyl-L-glutamate 5-semialdehyde + L-Glutamate (R02283, EC 2.6.1.11). Catalysed by acetylornithine/N-succinyldiaminopimelate aminotransferase: SCE1572_00025.
Step 5: N-Acetylornithine <=> L-Ornithine. N-Acetylornithine + L-Glutamate <=> L-Ornithine + N-Acetyl-L-glutamate (R02282, EC 2.3.1.35). Catalysed by glutamate N-acetyltransferase / amino-acid N-acetyltransferase: SCE1572_17510.

Guanine ribonucleotide biosynthesis, IMP => GDP,GTP (module M00050, complete in this genome)
Step 1: IMP <=> Xanthosine 5'-phosphate. IMP + NAD+ + H2O <=> Xanthosine 5'-phosphate + NADH + H+ (R01130, EC 1.1.1.205). Catalysed by IMP dehydrogenase: SCE1572_00505.
Step 2: Xanthosine 5'-phosphate <=> GMP. ATP + Xanthosine 5'-phosphate + Ammonia <=> AMP + Diphosphate + GMP (R01230, EC 6.3.5.2). Catalysed by GMP synthase (glutamine-hydrolysing): guaA (SCE1572_22185), SCE1572_37440. Alternatively: ATP + Xanthosine 5'-phosphate + L-Glutamine + H2O <=> AMP + Diphosphate + GMP + L-Glutamate (R01231, EC 6.3.5.2). Catalysed by GMP synthase (glutamine-hydrolysing): guaA, SCE1572_37440.
Step 3: GMP <=> GDP. ATP + GMP <=> ADP + GDP (R00332, EC 2.7.4.8). Catalysed by guanylate kinase: SCE1572_22630.
Step 4: GDP <=> GTP. ATP + GDP <=> ADP + GTP (R00330, EC 2.7.4.6). Catalysed by nucleoside-diphosphate kinase: SCE1572_17950.

Pyrimidine ribonucleotide biosynthesis, UMP => UDP/UTP,CDP/CTP (module M00052, complete in this genome)
Step 1: UMP <=> UDP. ATP + UMP <=> ADP + UDP (R00158, EC 2.7.4.22). Catalysed by uridylate kinase: pyrH (SCE1572_42300).
Step 2: UDP <=> UTP. ATP + UDP <=> ADP + UTP (R00156, EC 2.7.4.6). Catalysed by nucleoside-diphosphate kinase: SCE1572_17950.
Step 3: UTP <=> CTP. ATP + UTP + Ammonia <=> ADP + Orthophosphate + CTP (R00571, EC 6.3.4.2). Catalysed by CTP synthase: pyrG (SCE1572_42195). Alternatively: ATP + UTP + L-Glutamine + H2O <=> ADP + Orthophosphate + CTP + L-Glutamate (R00573, EC 6.3.4.2). Catalysed by CTP synthase: pyrG.
Step 4: CTP <=> CDP. ATP + CDP <=> ADP + CTP (R00570, EC 2.7.4.6). Catalysed by nucleoside-diphosphate kinase: SCE1572_17950.

Pantothenate biosynthesis, valine/L-aspartate => pantothenate (module M00119, complete in this genome)
Step 1: L-Valine <=> 3-Methyl-2-oxobutanoic acid. Reaction R01214 (SCE1572_01645, SCE1572_02170, SCE1572_35750), as in step 5 of module M00019.
Step 2: 3-Methyl-2-oxobutanoic acid <=> 2-Dehydropantoate. 5,10-Methylenetetrahydrofolate + 3-Methyl-2-oxobutanoic acid + H2O <=> Tetrahydrofolate + 2-Dehydropantoate (R01226, EC 2.1.2.11). Catalysed by 3-methyl-2-oxobutanoate hydroxymethyltransferase: SCE1572_03095.
Step 3: 2-Dehydropantoate <=> (R)-Pantoate. (R)-Pantoate + NADP+ <=> 2-Dehydropantoate + NADPH + H+ (R02472, EC 1.1.1.169). Catalysed by 2-dehydropantoate 2-reductase: SCE1572_01420, SCE1572_46275, SCE1572_49300, SCE1572_51555.
Step 4: New starting compound: L-Aspartate <=> beta-Alanine. L-Aspartate <=> beta-Alanine + CO2 (R00489, EC 4.1.1.11). Catalysed by aspartate 1-decarboxylase: SCE1572_06995.
Step 5: (R)-Pantoate + beta-Alanine <=> Pantothenate. ATP + (R)-Pantoate + beta-Alanine <=> AMP + Diphosphate + Pantothenate (R02473, EC 6.3.2.1). Catalysed by pantoate--beta-alanine ligase: SCE1572_05890.

Coenzyme A biosynthesis, pantothenate => CoA (module M00120, complete in this genome)
Step 1: Pantothenate <=> D-4'-Phosphopantothenate. ATP + Pantothenate <=> ADP + D-4'-Phosphopantothenate (R03018, EC 2.7.1.33). Catalysed by type III pantothenate kinase: SCE1572_02410.
Step 2: D-4'-Phosphopantothenate <=> (R)-4'-Phosphopantothenoyl-L-cysteine. CTP + D-4'-Phosphopantothenate + L-Cysteine <=> CMP + Diphosphate + (R)-4'-Phosphopantothenoyl-L-cysteine (R04231, EC 6.3.2.5). Catalysed by phosphopantothenoylcysteine decarboxylase / phosphopantothenate---cysteine ligase: SCE1572_42935.
Step 3: (R)-4'-Phosphopantothenoyl-L-cysteine <=> Pantetheine 4'-phosphate. (R)-4'-Phosphopantothenoyl-L-cysteine <=> Pantetheine 4'-phosphate + CO2 (R03269, EC 4.1.1.36). Catalysed by phosphopantothenoylcysteine decarboxylase / phosphopantothenate---cysteine ligase: SCE1572_42935.
Step 4: Pantetheine 4'-phosphate <=> Dephospho-CoA. ATP + Pantetheine 4'-phosphate <=> Diphosphate + Dephospho-CoA (R03035, EC 2.7.7.3). Catalysed by pantetheine-phosphate adenylyltransferase: SCE1572_10735.
Step 5: Dephospho-CoA <=> CoA. ATP + Dephospho-CoA <=> ADP + CoA (R00130, EC 2.7.1.24). Catalysed by dephospho-CoA kinase: SCE1572_22330.

Biotin biosynthesis, pimeloyl-ACP/CoA => biotin (module M00123, complete in this genome)
Step 1: Pimeloyl-[acyl-carrier protein] <=> 8-Amino-7-oxononanoate. Pimeloyl-[acyl-carrier protein] + L-Alanine <=> 8-Amino-7-oxononanoate + Acyl-carrier protein + CO2 (R10124, EC 2.3.1.47). Catalysed by 8-amino-7-oxononanoate synthase: SCE1572_17580, SCE1572_47465.
Step 2: New starting compound: Pimeloyl-CoA <=> 8-Amino-7-oxononanoate. Pimeloyl-CoA + L-Alanine <=> 8-Amino-7-oxononanoate + CoA + CO2 (R03210, EC 2.3.1.47). Catalysed by 8-amino-7-oxononanoate synthase: SCE1572_17580, SCE1572_47465.
Step 3: 8-Amino-7-oxononanoate <=> 7,8-Diaminononanoate. S-Adenosyl-L-methionine + 8-Amino-7-oxononanoate <=> S-Adenosyl-4-methylthio-2-oxobutanoate + 7,8-Diaminononanoate (R03231, EC 2.6.1.62). Catalysed by adenosylmethionine---8-amino-7-oxononanoate aminotransferase: SCE1572_04740.
Step 4: 7,8-Diaminononanoate <=> Dethiobiotin. ATP + 7,8-Diaminononanoate + CO2 <=> ADP + Orthophosphate + Dethiobiotin (R03182, EC 6.3.3.3). Catalysed by dethiobiotin synthetase: SCE1572_47470.
Step 5: Dethiobiotin <=> Biotin. Dethiobiotin + Sulfur donor + 2 S-Adenosyl-L-methionine + 2 e- + 2 H+ <=> Biotin + 2 L-Methionine + 2 5'-Deoxyadenosine (R01078, EC 2.8.1.6). Catalysed by biotin synthase: SCE1572_25735.

Molybdenum cofactor biosynthesis, GTP => molybdenum cofactor (module M00880, complete in this genome)
Step 1: GTP <=> (8S)-3',8-Cyclo-7,8-dihydroguanosine 5'-triphosphate. GTP + S-Adenosyl-L-methionine + Reduced acceptor <=> (8S)-3',8-Cyclo-7,8-dihydroguanosine 5'-triphosphate + 5'-Deoxyadenosine + L-Methionine + Acceptor (R09394, EC 4.1.99.22). Catalysed by GTP 3',8-cyclase: SCE1572_02215, SCE1572_17895.
Step 2: (8S)-3',8-Cyclo-7,8-dihydroguanosine 5'-triphosphate <=> Precursor Z. (8S)-3',8-Cyclo-7,8-dihydroguanosine 5'-triphosphate + H2O <=> Precursor Z + Diphosphate (R11372, EC 4.6.1.17). Catalysed by cyclic pyranopterin monophosphate synthase: moaC (SCE1572_17900).
Step 3: Precursor Z <=> Molybdopterin. Precursor Z + 2 Thiocarboxy-[sulfur-carrier protein] <=> Molybdopterin + 2 Sulfur-carrier protein (R09395, EC 2.8.1.12). Catalysed by molybdopterin synthase catalytic subunit: SCE1572_17905.
Step 4: Molybdopterin <=> Adenylated molybdopterin. ATP + Molybdopterin <=> Diphosphate + Adenylated molybdopterin (R09726, EC 2.7.7.75). Catalysed by molybdopterin adenylyltransferase: SCE1572_14520.
Step 5: Adenylated molybdopterin <=> Molybdoenzyme molybdenum cofactor. Adenylated molybdopterin + Molybdate <=> Molybdoenzyme molybdenum cofactor + AMP + H2O (R09735, EC 2.10.1.1). Catalysed by molybdopterin molybdotransferase: SCE1572_14515, SCE1572_52485.

Adenine ribonucleotide biosynthesis, IMP => ADP,ATP (module M00049, complete in this genome)
Step 1: IMP <=> N6-(1,2-Dicarboxyethyl)-AMP. GTP + IMP + L-Aspartate <=> GDP + Orthophosphate + N6-(1,2-Dicarboxyethyl)-AMP (R01135, EC 6.3.4.4). Catalysed by adenylosuccinate synthase: SCE1572_50810.
Step 2: N6-(1,2-Dicarboxyethyl)-AMP <=> AMP. N6-(1,2-Dicarboxyethyl)-AMP <=> Fumarate + AMP (R01083, EC 4.3.2.2). Catalysed by adenylosuccinate lyase: SCE1572_48385.
Step 3: AMP <=> ADP. ATP + AMP <=> 2 ADP (R00127, EC 2.7.4.3). Catalysed by adenylate kinase: SCE1572_45620.
Step 4: ADP <=> ATP. ATP + NDP <=> ADP + Nucleoside triphosphate (R00331, EC 2.7.4.6). Catalysed by nucleoside-diphosphate kinase: SCE1572_17950.

Polyamine biosynthesis, arginine => agmatine => putrescine => spermidine (module M00133, complete in this genome)
Step 1: L-Arginine <=> Agmatine. L-Arginine <=> Agmatine + CO2 (R00566, EC 4.1.1.19). Catalysed by arginine decarboxylase: SCE1572_36625.
Step 2: Agmatine <=> Putrescine. Agmatine + H2O <=> Putrescine + Urea (R01157, EC 3.5.3.11). Catalysed by agmatinase: SCE1572_00220, SCE1572_09490, SCE1572_26720, SCE1572_40670.
Step 3: New starting compound: S-Adenosyl-L-methionine <=> S-Adenosylmethioninamine. S-Adenosyl-L-methionine + H+ <=> S-Adenosylmethioninamine + CO2 (R00178, EC 4.1.1.50). Catalysed by S-adenosylmethionine decarboxylase: SCE1572_33920.
Step 4: S-Adenosylmethioninamine + Putrescine <=> Spermidine. S-Adenosylmethioninamine + Putrescine <=> 5'-Methylthioadenosine + Spermidine (R01920, EC 2.5.1.16). Catalysed by spermidine synthase: SCE1572_17130, SCE1572_34815.

UDP-Glc biosynthesis, Glc => UDP-Glc (module M00549, complete in this genome)
Step 1: alpha-D-Glucose <=> alpha-D-Glucose 6-phosphate. Reaction R01786 (SCE1572_35830, SCE1572_26300), as in step 1 of module M00001. Alternatively: Reaction R02189 (SCE1572_04550), as in step 1 of module M00001.
Step 2: alpha-D-Glucose 6-phosphate <=> D-Glucose 1-phosphate. D-Glucose 1-phosphate <=> alpha-D-Glucose 6-phosphate (R00959, EC 5.4.2.2). Catalysed by phosphoglucomutase: SCE1572_33235; phosphomannomutase / phosphoglucomutase: SCE1572_46750.
Step 3: D-Glucose 1-phosphate <=> UDP-glucose. UTP + D-Glucose 1-phosphate <=> Diphosphate + UDP-glucose (R00289, EC 2.7.7.9). Catalysed by UTP--glucose-1-phosphate uridylyltransferase: SCE1572_18550.

Glycine cleavage system (module M00621, complete in this genome)
Step 1: Glycine + Lipoylprotein <=> [Protein]-S8-aminomethyldihydrolipoyllysine + CO2 (R03425, EC 1.4.4.2). Catalysed by glycine cleavage system P protein (glycine dehydrogenase) subunit 1: SCE1572_12310, SCE1572_36475; glycine cleavage system P protein (glycine dehydrogenase) subunit 2: SCE1572_36480, SCE1572_51755.
Step 2: [Protein]-S8-aminomethyldihydrolipoyllysine + Tetrahydrofolate <=> Dihydrolipoylprotein + 5,10-Methylenetetrahydrofolate + Ammonia (R04125, EC 2.1.2.10). Catalysed by glycine cleavage system T protein (aminomethyltransferase): SCE1572_12320.
Step 3: Dihydrolipoylprotein <=> Lipoylprotein. Dihydrolipoylprotein + NAD+ <=> Lipoylprotein + NADH + H+ (R03815, EC 1.8.1.4). Catalysed by dihydrolipoyl dehydrogenase: SCE1572_45975.
Step 4: From the substrate of step 2: Glycine + Tetrahydrofolate <=> Ammonia + 5,10-Methylenetetrahydrofolate. Glycine + Tetrahydrofolate + NAD+ <=> 5,10-Methylenetetrahydrofolate + Ammonia + CO2 + NADH + H+ (R01221, EC 1.4.1.27). Catalysed by glycine cleavage system P protein (glycine dehydrogenase) subunit 1: SCE1572_12310, SCE1572_36475; glycine cleavage system P protein (glycine dehydrogenase) subunit 2: SCE1572_36480, SCE1572_51755; dihydrolipoyl dehydrogenase: SCE1572_45975; glycine cleavage system T protein (aminomethyltransferase): SCE1572_12320; glycine cleavage system H protein: SCE1572_12315.

Leucine biosynthesis, 2-oxoisovalerate => 2-oxoisocaproate (module M00432, complete in this genome)
Step 1: 3-Methyl-2-oxobutanoic acid + Acetyl-CoA <=> alpha-Isopropylmalate. alpha-Isopropylmalate + CoA <=> Acetyl-CoA + 3-Methyl-2-oxobutanoic acid + H2O (R01213, EC 2.3.3.13). Catalysed by 2-isopropylmalate synthase: SCE1572_22465, SCE1572_22470, SCE1572_29360, SCE1572_49185.
Step 2: alpha-Isopropylmalate => (2R,3S)-3-Isopropylmalate. alpha-Isopropylmalate <=> 2-Isopropylmaleate + H2O (R03968, EC 4.2.1.33). Catalysed by 3-isopropylmalate/(R)-2-methylmalate dehydratase large subunit: SCE1572_00495, SCE1572_49835; 3-isopropylmalate/(R)-2-methylmalate dehydratase small subunit: SCE1572_00490. Then: (2R,3S)-3-Isopropylmalate <=> 2-Isopropylmaleate + H2O (R04001, EC 4.2.1.33). Catalysed by 3-isopropylmalate/(R)-2-methylmalate dehydratase large subunit: SCE1572_00495, SCE1572_49835; 3-isopropylmalate/(R)-2-methylmalate dehydratase small subunit: SCE1572_00490.
Step 3: (2R,3S)-3-Isopropylmalate <=> 4-Methyl-2-oxopentanoate. (2R,3S)-3-Isopropylmalate + NAD+ <=> (2S)-2-Isopropyl-3-oxosuccinate + NADH + H+ (R04426, EC 1.1.1.85). Catalysed by 3-isopropylmalate dehydrogenase: SCE1572_22475, SCE1572_47425. Then: 4-Methyl-2-oxopentanoate + CO2 <=> (2S)-2-Isopropyl-3-oxosuccinate (R01652). Non-enzymatic.

Fatty acid biosynthesis, initiation (module M00082, complete in this genome)
Step 1: Acetyl-CoA <=> Malonyl-CoA. ATP + Acetyl-CoA + HCO3- <=> ADP + Orthophosphate + Malonyl-CoA (R00742, EC 6.4.1.2). Catalysed by acetyl-CoA carboxylase, biotin carboxylase subunit: SCE1572_23555; acetyl-CoA carboxylase carboxyl transferase subunit alpha: SCE1572_44025; acetyl-CoA carboxylase carboxyl transferase subunit beta: SCE1572_34375; acetyl-CoA carboxylase biotin carboxyl carrier protein: SCE1572_22280, SCE1572_23560.
Step 2: Malonyl-CoA <=> Malonyl-[acyl-carrier protein]. Malonyl-CoA + Acyl-carrier protein <=> CoA + Malonyl-[acyl-carrier protein] (R01626, EC 2.3.1.39). Catalysed by [acyl-carrier-protein] S-malonyltransferase: SCE1572_22930.
Step 3: From the substrate of step 1: Acetyl-CoA <=> Acetyl-[acyl-carrier protein]. Reaction R01624. No gene is listed for this step.
Step 4: Acetyl-[acyl-carrier protein] + Malonyl-[acyl-carrier protein] <=> Acetoacetyl-[acp]. Reaction R04355 (SCE1572_06405, SCE1572_18670, SCE1572_19235, SCE1572_30535, SCE1572_15115, SCE1572_22915, SCE1572_25000, SCE1572_35275), as in step 1 of module M00083.
* Alternative to steps 3-4: Acetyl-CoA + Malonyl-[acyl-carrier protein] <=> Acetoacetyl-[acp]. Acetyl-CoA + Malonyl-[acyl-carrier protein] <=> Acetoacetyl-[acp] + CoA + CO2 (R10707, EC 2.3.1.180). Catalysed by 3-oxoacyl-[acyl-carrier-protein] synthase III: SCE1572_01440, SCE1572_04850, SCE1572_15595, SCE1572_22935, SCE1572_30720, SCE1572_46175.

Lipoic acid biosynthesis, plants and bacteria, octanoyl-ACP => dihydrolipoyl-E2/H (module M00881, complete in this genome)
Step 1: Octanoyl-[acp] <=> [Lipoyl-carrier protein E2]-N6-octanoyl-L-lysine. Octanoyl-[acp] + Lipoyl-carrier protein E2 <=> [Lipoyl-carrier protein E2]-N6-octanoyl-L-lysine + Acyl-carrier protein (R12427, EC 2.3.1.181). Catalysed by lipoyl(octanoyl) transferase: SCE1572_15250.
Step 2: [Lipoyl-carrier protein E2]-N6-octanoyl-L-lysine <=> Enzyme N6-(dihydrolipoyl)lysine. [Lipoyl-carrier protein E2]-N6-octanoyl-L-lysine + [Fe-S] cluster scaffold protein carrying a [4Fe-4S]2+ cluster + 2 S-Adenosyl-L-methionine + 2 Reduced [2Fe-2S] ferredoxin + 8 H+ <=> Enzyme N6-(dihydrolipoyl)lysine + [Fe-S] cluster scaffold protein + 2 Hydrogen sulfide + 4 Fe2+ + 2 L-Methionine + 2 5'-Deoxyadenosine + 2 Oxidized [2Fe-2S] ferredoxin (R12423, EC 2.8.1.8). Catalysed by lipoyl synthase: SCE1572_10020.
Step 3: From the substrate of step 1: Octanoyl-[acp] <=> [Glycine cleavage system H]-N6-octanoyl-L-lysine. Octanoyl-[acp] + Glycine cleavage system H <=> [Glycine cleavage system H]-N6-octanoyl-L-lysine + Acyl-carrier protein (R12428, EC 2.3.1.181). Catalysed by lipoyl(octanoyl) transferase: SCE1572_15250.
Step 4: [Glycine cleavage system H]-N6-octanoyl-L-lysine <=> Dihydrolipoylprotein. [Glycine cleavage system H]-N6-octanoyl-L-lysine + [Fe-S] cluster scaffold protein carrying a [4Fe-4S]2+ cluster + 2 S-Adenosyl-L-methionine + 2 Reduced [2Fe-2S] ferredoxin + 8 H+ <=> Dihydrolipoylprotein + [Fe-S] cluster scaffold protein + 2 Hydrogen sulfide + 4 Fe2+ + 2 L-Methionine + 2 5'-Deoxyadenosine + 2 Oxidized [2Fe-2S] ferredoxin (R12424, EC 2.8.1.8). Catalysed by lipoyl synthase: SCE1572_10020.

Guanine ribonucleotide degradation, GMP => Urate (module M00959, complete in this genome)
Step 1: GMP <=> Guanosine. GMP + H2O <=> Guanosine + Orthophosphate (R01227, EC 3.1.3.5). Catalysed by 5'-nucleotidase: SCE1572_50500; 5'/3'-nucleotidase: SCE1572_18135; 5'-nucleotidase / UDP-sugar diphosphatase: SCE1572_34230, SCE1572_51275.
Step 2: Guanosine <=> Guanine. Guanosine + Orthophosphate <=> Guanine + alpha-D-Ribose 1-phosphate (R02147, EC 2.4.2.1). Catalysed by purine-nucleoside phosphorylase: SCE1572_34895; purine-nucleoside/S-methyl-5'-thioadenosine phosphorylase / adenosine deaminase: SCE1572_00170; purine/pyrimidine-nucleoside phosphorylase: SCE1572_28830.
Step 3: Guanine <=> Xanthine. Guanine + H2O <=> Xanthine + Ammonia (R01676, EC 3.5.4.3). Catalysed by guanine deaminase: SCE1572_07815.
Step 4: Xanthine <=> Urate. Reaction R02103 (SCE1572_15830, SCE1572_15835, SCE1572_15840), as in step 7 of module M00958.

Zeaxanthin biosynthesis, lycopene => beta-carotene => zeaxanthin (module M01045, complete in this genome)
Step 1: Lycopene <=> gamma-Carotene (R05341, EC 5.5.1.19). Catalysed by lycopene cyclase CruA: SCE1572_04040.
Step 2: gamma-Carotene <=> beta-Carotene (R03824, EC 5.5.1.19). Catalysed by lycopene cyclase CruA: SCE1572_04040.
Step 3: beta-Carotene => beta-Cryptoxanthin. beta-Carotene + 2 Reduced ferredoxin + H+ + Oxygen <=> beta-Cryptoxanthin + 2 Oxidized ferredoxin + H2O (R07558, EC 1.14.15.24). Catalysed by beta-carotene 3-hydroxylase: SCE1572_04045.
Step 4: beta-Cryptoxanthin => Zeaxanthin. beta-Cryptoxanthin + 2 Reduced ferredoxin + H+ + Oxygen <=> Zeaxanthin + 2 Oxidized ferredoxin + H2O (R07559, EC 1.14.15.24). Catalysed by beta-carotene 3-hydroxylase: SCE1572_04045.

Serine biosynthesis, glycerate-3P => serine (module M00020, complete in this genome)
Step 1: 3-Phospho-D-glycerate <=> 3-Phosphonooxypyruvate. 3-Phospho-D-glycerate + NAD+ <=> 3-Phosphonooxypyruvate + NADH + H+ (R01513, EC 1.1.1.95). Catalysed by D-3-phosphoglycerate dehydrogenase / 2-oxoglutarate reductase: SCE1572_25170, SCE1572_34460.
Step 2: 3-Phosphonooxypyruvate <=> O-Phospho-L-serine. O-Phospho-L-serine + 2-Oxoglutarate <=> 3-Phosphonooxypyruvate + L-Glutamate (R04173, EC 2.6.1.52). Catalysed by phosphoserine aminotransferase: SCE1572_26705.
Step 3: O-Phospho-L-serine <=> L-Serine. O-Phospho-L-serine + H2O <=> L-Serine + Orthophosphate (R00582, EC 3.1.3.3). Catalysed by phosphoserine phosphatase: SCE1572_04455.

C10-C20 isoprenoid biosynthesis, bacteria (module M00364, complete in this genome)
Step 1: Dimethylallyl diphosphate + Isopentenyl diphosphate <=> Geranyl diphosphate. Dimethylallyl diphosphate + Isopentenyl diphosphate <=> Diphosphate + Geranyl diphosphate (R01658, EC 2.5.1.1). Catalysed by geranylgeranyl diphosphate synthase, type I: SCE1572_25530; geranylgeranyl diphosphate synthase, type II: SCE1572_01520, SCE1572_04060.
Step 2: Geranyl diphosphate + Isopentenyl diphosphate <=> trans,trans-Farnesyl diphosphate. Geranyl diphosphate + Isopentenyl diphosphate <=> Diphosphate + trans,trans-Farnesyl diphosphate (R02003, EC 2.5.1.10). Catalysed by geranylgeranyl diphosphate synthase, type I: SCE1572_25530; geranylgeranyl diphosphate synthase, type II: SCE1572_01520, SCE1572_04060.
Step 3: trans,trans-Farnesyl diphosphate + Isopentenyl diphosphate <=> Geranylgeranyl diphosphate. trans,trans-Farnesyl diphosphate + Isopentenyl diphosphate <=> Diphosphate + Geranylgeranyl diphosphate (R02061, EC 2.5.1.29). Catalysed by geranylgeranyl diphosphate synthase, type I: SCE1572_25530; geranylgeranyl diphosphate synthase, type II: SCE1572_01520, SCE1572_04060.

Proline biosynthesis, glutamate => proline (module M00015, complete in this genome)
Step 1: L-Glutamate <=> L-Glutamyl 5-phosphate. ATP + L-Glutamate <=> ADP + L-Glutamyl 5-phosphate (R00239, EC 2.7.2.11). Catalysed by glutamate 5-kinase: SCE1572_48560.
Step 2: L-Glutamyl 5-phosphate <=> L-Glutamate 5-semialdehyde. L-Glutamate 5-semialdehyde + Orthophosphate + NADP+ <=> L-Glutamyl 5-phosphate + NADPH + H+ (R03313, EC 1.2.1.41). Catalysed by glutamate-5-semialdehyde dehydrogenase: SCE1572_22170.
Step 3: L-Glutamate 5-semialdehyde <=> (S)-1-Pyrroline-5-carboxylate. L-Glutamate 5-semialdehyde <=> (S)-1-Pyrroline-5-carboxylate + H2O (R03314). Non-enzymatic.
Step 4: (S)-1-Pyrroline-5-carboxylate <=> L-Proline. L-Proline + NADP+ <=> (S)-1-Pyrroline-5-carboxylate + NADPH + H+ (R01251, EC 1.5.1.2). Catalysed by pyrroline-5-carboxylate reductase: SCE1572_34925.

Phosphatidylethanolamine (PE) biosynthesis, PA => PS => PE (module M00093, complete in this genome)
Step 1: Phosphatidate <=> CDP-diacylglycerol. CTP + Phosphatidate <=> Diphosphate + CDP-diacylglycerol (R01799, EC 2.7.7.41). Catalysed by phosphatidate cytidylyltransferase: SCE1572_37305.
Step 2: CDP-diacylglycerol <=> Phosphatidylserine. CDP-diacylglycerol + L-Serine <=> CMP + Phosphatidylserine (R01800, EC 2.7.8.8). Catalysed by CDP-diacylglycerol---serine O-phosphatidyltransferase: SCE1572_10305, SCE1572_21970, SCE1572_39705.
Step 3: Phosphatidylserine <=> Phosphatidylethanolamine. Phosphatidylserine <=> Phosphatidylethanolamine + CO2 (R02055, EC 4.1.1.65). Catalysed by phosphatidylserine decarboxylase: SCE1572_21170, SCE1572_51330.

Arginine biosynthesis, ornithine => arginine (module M00844, complete in this genome)
Step 1: Carbamoyl phosphate + L-Ornithine <=> L-Citrulline. Carbamoyl phosphate + L-Ornithine <=> Orthophosphate + L-Citrulline (R01398, EC 2.1.3.3). Catalysed by ornithine carbamoyltransferase: SCE1572_41690.
Step 2: L-Citrulline + L-Aspartate <=> N-(L-Arginino)succinate. ATP + L-Citrulline + L-Aspartate <=> AMP + Diphosphate + N-(L-Arginino)succinate (R01954, EC 6.3.4.5). Catalysed by argininosuccinate synthase: SCE1572_30690.
Step 3: N-(L-Arginino)succinate <=> L-Arginine + Fumarate. N-(L-Arginino)succinate <=> Fumarate + L-Arginine (R01086, EC 4.3.2.1). Catalysed by argininosuccinate lyase: SCE1572_10965.

GDP-Man biosynthesis, Man => GDP-Man (module M01015, complete in this genome)
Step 1: D-Mannose <=> D-Mannose 6-phosphate. ATP + D-Mannose <=> ADP + D-Mannose 6-phosphate (R01326, EC 2.7.1.1). Catalysed by hexokinase: SCE1572_35830.
Step 2: D-Mannose 6-phosphate <=> D-Mannose 1-phosphate (R01818, EC 5.4.2.8). Catalysed by phosphomannomutase: SCE1572_28860; phosphomannomutase / phosphoglucomutase: SCE1572_46750.
Step 3: D-Mannose 1-phosphate <=> GDP-mannose. GTP + D-Mannose 1-phosphate <=> Diphosphate + GDP-mannose (R00885, EC 2.7.7.13). Catalysed by mannose-1-phosphate guanylyltransferase: SCE1572_22395; mannose-1-phosphate guanylyltransferase: SCE1572_51445.

Cysteine biosynthesis, serine => cysteine (module M00021, complete in this genome)
Step 1: L-Serine <=> O-Acetyl-L-serine. L-Serine + Acetyl-CoA <=> O-Acetyl-L-serine + CoA (R00586, EC 2.3.1.30). Catalysed by serine O-acetyltransferase: SCE1572_21345, SCE1572_30825, SCE1572_38835.
Step 2: O-Acetyl-L-serine + Hydrogen sulfide <=> L-Cysteine. O-Acetyl-L-serine + Hydrogen sulfide <=> L-Cysteine + Acetate (R00897, EC 2.5.1.47). Catalysed by cysteine synthase: SCE1572_21340, SCE1572_28610, SCE1572_34205, SCE1572_36910, SCE1572_42875.

GABA biosynthesis, eukaryotes, putrescine => GABA (module M00135, complete in this genome)
Step 1: Putrescine <=> N-Acetylputrescine. Reaction R01156. No gene is listed for this step.
Step 2: N-Acetylputrescine <=> N4-Acetylaminobutanal. N-Acetylputrescine + H2O + Oxygen <=> N4-Acetylaminobutanal + Ammonia + Hydrogen peroxide (R04025, EC 1.4.3.4). Catalysed by monoamine oxidase: SCE1572_13710.
Step 3: N4-Acetylaminobutanal <=> 4-Acetamidobutanoate. N4-Acetylaminobutanal + NAD+ + H2O <=> 4-Acetamidobutanoate + NADH + H+ (R05050, EC 1.2.1.3). Catalysed by aldehyde dehydrogenase (NAD+): SCE1572_30430.
Step 4: 4-Acetamidobutanoate <=> 4-Aminobutanoate. Reaction R01987. No gene is listed for this step.

Cysteine biosynthesis, homocysteine + serine => cysteine (module M00338, complete in this genome)
Step 1: L-Serine + L-Homocysteine <=> L-Cystathionine. L-Serine + L-Homocysteine <=> L-Cystathionine + H2O (R01290, EC 4.2.1.22). Catalysed by cystathionine beta-synthase: SCE1572_03225, SCE1572_50220.
Step 2: L-Cystathionine <=> L-Cysteine. L-Cystathionine + H2O <=> L-Cysteine + Ammonia + 2-Oxobutanoate (R01001, EC 4.4.1.1). Catalysed by cystathionine gamma-lyase: SCE1572_37200.

Glutathione biosynthesis, glutamate => glutathione (module M00118, complete in this genome)
Step 1: L-Glutamate <=> gamma-L-Glutamyl-L-cysteine. ATP + L-Glutamate + L-Cysteine <=> ADP + Orthophosphate + gamma-L-Glutamyl-L-cysteine (R00894, EC 6.3.2.2). Catalysed by glutamate---cysteine ligase: SCE1572_35165; glutamate---cysteine ligase / carboxylate-amine ligase: SCE1572_21730.
Step 2: gamma-L-Glutamyl-L-cysteine <=> Glutathione. ATP + gamma-L-Glutamyl-L-cysteine + Glycine <=> ADP + Orthophosphate + Glutathione (R00497, EC 6.3.2.3). Catalysed by glutathione synthase: SCE1572_43780.

UDP-Galf biosynthesis, UDP-Glc => UDP-Galf (module M01004, complete in this genome)
Step 1: UDP-glucose <=> UDP-alpha-D-galactose (R00291, EC 5.1.3.2). Catalysed by UDP-glucose 4-epimerase: SCE1572_20930, SCE1572_22235, SCE1572_25115, SCE1572_25785, SCE1572_25890.
Step 2: UDP-alpha-D-galactose <=> UDP-alpha-D-galactofuranose (R00505, EC 5.4.99.9). Catalysed by UDP-galactopyranose mutase: SCE1572_30290, SCE1572_38580.

Cobalamin biosynthesis, anaerobic, uroporphyrinogen III => sirohydrochlorin => cobyrinate a,c-diamide (module M00924, partly present)
Step 1: Uroporphyrinogen III <=> Precorrin 2. 2 S-Adenosyl-L-methionine + Uroporphyrinogen III <=> 2 S-Adenosyl-L-homocysteine + Precorrin 2 (R03194, EC 2.1.1.107). Catalysed by uroporphyrinogen III methyltransferase / synthase: SCE1572_00065.
Step 2: Precorrin 2 <=> Sirohydrochlorin. Precorrin 2 + NAD+ <=> Sirohydrochlorin + NADH + H+ (R03947, EC 1.3.1.76). Catalysed by precorrin-2 dehydrogenase: SCE1572_02950.
Step 3: Sirohydrochlorin <=> Cobalt-sirohydrochlorin. Sirohydrochlorin + Cobalt ion <=> Cobalt-sirohydrochlorin + 2 H+ (R05807, EC 4.99.1.3). Catalysed by sirohydrochlorin cobaltochelatase: SCE1572_02120.
Step 4: Cobalt-sirohydrochlorin <=> Cobalt-factor III. Cobalt-sirohydrochlorin + S-Adenosyl-L-methionine <=> Cobalt-factor III + S-Adenosyl-L-homocysteine (R05808, EC 2.1.1.151). Catalysed by precorrin-2/cobalt-factor-2 C20-methyltransferase: SCE1572_02065.
Step 5: Cobalt-factor III <=> Cobalt-precorrin 4. S-Adenosyl-L-methionine + Cobalt-factor III + Reduced acceptor <=> S-Adenosyl-L-homocysteine + Cobalt-precorrin 4 + Acceptor (R11580, EC 2.1.1.272). Catalysed by precorrin-3B C17-methyltransferase / cobalt-factor III methyltransferase: SCE1572_02055.
Step 6: Cobalt-precorrin 4 <=> Cobalt-precorrin 5A. Cobalt-precorrin 4 + S-Adenosyl-L-methionine <=> Cobalt-precorrin 5A + S-Adenosyl-L-homocysteine (R05810, EC 2.1.1.271). Catalysed by precorrin-4/cobalt-precorrin-4 C11-methyltransferase: SCE1572_01955.
Step 7: Cobalt-precorrin 5A <=> Cobalt-precorrin 5B. Cobalt-precorrin 5A + H2O <=> Cobalt-precorrin 5B + Acetaldehyde (R07772, EC 3.7.1.12). Catalysed by cobalt-precorrin 5A hydrolase: SCE1572_02060.
Step 8: Cobalt-precorrin 5B <=> Cobalt-precorrin 6. Cobalt-precorrin 5B + S-Adenosyl-L-methionine <=> Cobalt-precorrin 6 + S-Adenosyl-L-homocysteine (R07773, EC 2.1.1.195). Catalysed by cobalt-precorrin-5B (C1)-methyltransferase: SCE1572_02080.
Step 9: Cobalt-precorrin 6 <=> Cobalt-dihydro-precorrin 6. Reaction R05812. No gene is listed for this step.
Step 10: Cobalt-dihydro-precorrin 6 <=> Cobalt-precorrin 7. Cobalt-dihydro-precorrin 6 + S-Adenosyl-L-methionine <=> Cobalt-precorrin 7 + S-Adenosyl-L-homocysteine + CO2 (R07774, EC 2.1.1.196). Catalysed by precorrin-6B C5,15-methyltransferase / cobalt-precorrin-6B C5,C15-methyltransferase: SCE1572_02070.
Step 11: Cobalt-precorrin 7 <=> Cobalt-precorrin 8. Cobalt-precorrin 7 + S-Adenosyl-L-methionine <=> Cobalt-precorrin 8 + S-Adenosyl-L-homocysteine (R07775, EC 2.1.1.289). Catalysed by precorrin-6B C5,15-methyltransferase / cobalt-precorrin-6B C5,C15-methyltransferase: SCE1572_02070.
Step 12: Cobalt-precorrin 8 <=> Cobyrinate (R05814, EC 5.4.99.60). Catalysed by precorrin-8X/cobalt-precorrin-8 methylmutase: SCE1572_02075.
Step 13: Cobyrinate <=> Cob(II)yrinate a,c diamide. Cobyrinate + 2 L-Glutamine + 2 ATP + 2 H2O <=> Cob(II)yrinate a,c diamide + 2 L-Glutamate + 2 ADP + 2 Orthophosphate (R05815, EC 6.3.5.11). Catalysed by cobyrinic acid a,c-diamide synthase: SCE1572_01945.

Tetrahydrofolate biosynthesis, GTP => THF (module M00126, partly present)
Step 1: GTP <=> Formamidopyrimidine nucleoside triphosphate. GTP + H2O <=> Formamidopyrimidine nucleoside triphosphate (R00428, EC 3.5.4.16). Catalysed by GTP cyclohydrolase IA: SCE1572_52445.
Step 2: Formamidopyrimidine nucleoside triphosphate <=> 2,5-Diaminopyrimidine nucleoside triphosphate. Formamidopyrimidine nucleoside triphosphate + H2O <=> 2,5-Diaminopyrimidine nucleoside triphosphate + Formate (R05046, EC 3.5.4.16). Catalysed by GTP cyclohydrolase IA: SCE1572_52445.
Step 3: 2,5-Diaminopyrimidine nucleoside triphosphate <=> 2,5-Diamino-6-(5'-triphosphoryl-3',4'-trihydroxy-2'-oxopentyl)-amino-4-oxopyrimidine (R05048, EC 3.5.4.16). Catalysed by GTP cyclohydrolase IA: SCE1572_52445.
Step 4: 2,5-Diamino-6-(5'-triphosphoryl-3',4'-trihydroxy-2'-oxopentyl)-amino-4-oxopyrimidine <=> 7,8-Dihydroneopterin 3'-triphosphate. 7,8-Dihydroneopterin 3'-triphosphate + H2O <=> 2,5-Diamino-6-(5'-triphosphoryl-3',4'-trihydroxy-2'-oxopentyl)-amino-4-oxopyrimidine (R04639, EC 3.5.4.16). Catalysed by GTP cyclohydrolase IA: SCE1572_52445.
Step 5: 7,8-Dihydroneopterin 3'-triphosphate <=> Dihydroneopterin phosphate. Reaction R04638. No gene is listed for this step.
Step 6: Dihydroneopterin phosphate <=> 7,8-Dihydroneopterin. Reaction R04621. No gene is listed for this step.
* Alternative to steps 5-6: 7,8-Dihydroneopterin 3'-triphosphate <=> 7,8-Dihydroneopterin. 7,8-Dihydroneopterin 3'-triphosphate + 3 H2O <=> 7,8-Dihydroneopterin + 3 Orthophosphate (R04620, EC 3.1.3.1). Catalysed by alkaline phosphatase D: SCE1572_05625, SCE1572_35045, SCE1572_46460.
Step 7: 7,8-Dihydroneopterin <=> 6-(Hydroxymethyl)-7,8-dihydropterin. 7,8-Dihydroneopterin <=> Glycolaldehyde + 6-(Hydroxymethyl)-7,8-dihydropterin (R03504, EC 4.1.2.25). Catalysed by 7,8-dihydroneopterin aldolase/epimerase/oxygenase: SCE1572_41950.
Step 8: 6-(Hydroxymethyl)-7,8-dihydropterin <=> 6-Hydroxymethyl-7,8-dihydropterin diphosphate. ATP + 6-(Hydroxymethyl)-7,8-dihydropterin <=> AMP + 6-Hydroxymethyl-7,8-dihydropterin diphosphate (R03503, EC 2.7.6.3). Catalysed by 2-amino-4-hydroxy-6-hydroxymethyldihydropteridine diphosphokinase: SCE1572_43790.
